# Aminoacyl-tRNA biosynthesis - Pseudomonas paraeruginosa
KEGG pathway ppaa00970
Organism: Pseudomonas paraeruginosa (Prokaryotes > Bacteria > other Gammaproteobacteria > Pseudomonas)
Genes are placed on KEGG's reference pathway by orthology. The organism may not use every step.
Only part of this genome's gene assignments is listed here.
Class: Genetic Information Processing > Translation

Reactions:
  L-Alanine => L-Alanyl-tRNA. ATP + L-Alanine + tRNA(Ala) <=> AMP + Diphosphate + L-Alanyl-tRNA (R03038, EC 6.1.1.7). Catalysed by alanyl-tRNA synthetase: B7D75_20760.
  L-Asparaginyl-tRNA(Asn) => L-Aspartyl-tRNA(Asn). L-Asparaginyl-tRNA(Asn) + L-Glutamate + Orthophosphate + ADP <=> L-Aspartyl-tRNA(Asn) + L-Glutamine + ATP + H2O (R04212, EC 6.3.5.6). Catalysed by aspartyl-tRNA(Asn)/glutamyl-tRNA(Gln) amidotransferase subunit B: gatB (B7D75_23080); aspartyl-tRNA(Asn)/glutamyl-tRNA(Gln) amidotransferase subunit C: B7D75_23070.
  L-Glutamine => Glutaminyl-tRNA. ATP + L-Glutamine + tRNA(Gln) <=> AMP + Diphosphate + Glutaminyl-tRNA (R03652, EC 6.1.1.18). Catalysed by glutaminyl-tRNA synthetase: B7D75_16070.
  Glutaminyl-tRNA => L-Glutamyl-tRNA(Gln). Glutaminyl-tRNA + L-Glutamate + Orthophosphate + ADP <=> L-Glutamyl-tRNA(Gln) + L-Glutamine + ATP + H2O (R03905, EC 6.3.5.7). Catalysed by aspartyl-tRNA(Asn)/glutamyl-tRNA(Gln) amidotransferase subunit B: gatB; aspartyl-tRNA(Asn)/glutamyl-tRNA(Gln) amidotransferase subunit C: B7D75_23070.
  Glycine => Glycyl-tRNA(Gly). ATP + Glycine + tRNA(Gly) <=> AMP + Diphosphate + Glycyl-tRNA(Gly) (R03654, EC 6.1.1.14). Catalysed by glycyl-tRNA synthetase alpha chain: glyQ (B7D75_00045).
  L-Lysine => L-Lysyl-tRNA. ATP + L-Lysine + tRNA(Lys) <=> AMP + Diphosphate + L-Lysyl-tRNA (R03658, EC 6.1.1.6). Catalysed by lysyl-tRNA synthetase, class II: lysS (B7D75_06650).
  L-Methionine => L-Methionyl-tRNA. ATP + L-Methionine + tRNA(Met) <=> AMP + Diphosphate + L-Methionyl-tRNA (R03659, EC 6.1.1.10). Catalysed by methionyl-tRNA synthetase: metG (B7D75_07620).
  L-Phenylalanine => L-Phenylalanyl-tRNA(Phe). ATP + L-Phenylalanine + tRNA(Phe) <=> AMP + Diphosphate + L-Phenylalanyl-tRNA(Phe) (R03660, EC 6.1.1.20). Catalysed by phenylalanyl-tRNA synthetase beta chain: B7D75_11540.
  L-Proline => L-Prolyl-tRNA(Pro). ATP + L-Proline + tRNA(Pro) <=> AMP + Diphosphate + L-Prolyl-tRNA(Pro) (R03661, EC 6.1.1.15). Catalysed by prolyl-tRNA synthetase: B7D75_20395.
  L-Seryl-tRNA(Sec) => L-Selenocysteinyl-tRNA(Sec). L-Seryl-tRNA(Sec) + Selenophosphoric acid <=> L-Selenocysteinyl-tRNA(Sec) + Orthophosphate (R08219, EC 2.9.1.1). Catalysed by L-seryl-tRNA(Ser) seleniumtransferase: B7D75_25025.

Other genes on the map:
  B7D75_20735: tRNA-Arg [K14219]
  B7D75_23400: tRNA-Asn [K14220]
  B7D75_08665: tRNA-Asp [K14221]
  B7D75_12145: tRNA-Cys [K14222]
  B7D75_12045: tRNA-Gly [K14225]
  B7D75_03350: tRNA-Trp [K14235]
